Cysteine and methionine metabolism in Renibacterium salmoninarum ATCC 33209
Subsystem of KBase model GCF_000018885.1, a genome-scale metabolic model of Renibacterium salmoninarum ATCC 33209. It holds 11 reactions and 8 genes.
The model file names no subsystems; reactions are grouped by the subsystem or pathway that their identifiers have in BiGG, VMH, KEGG or MetaCyc, so a group may be only a fragment of its pathway.

1. acetyl-CoA:L-serine O-acetyltransferase, EC 2.3.1.30
   Acetyl-CoA + L-Serine → CoA + O-Acetyl-L-serine  (cytosol)
   Genes: RSAL33209_RS14635

2. O3-acetyl-L-serine:hydrogen-sulfide 2-amino-2-carboxyethyltransferase, EC 2.5.1.47, 2.5.1.65
   H2S + O-Acetyl-L-serine → Acetate + L-Cysteine  (cytosol)
   Genes: RSAL33209_RS14630

3. S-methyl-5'-thioadenosine:phosphate S-methyl-5-thio-alpha-D-ribosyl-transferase, EC 2.4.2.28
   Phosphate + 5-Methylthioadenosine ⇌ Adenine + methylthioribose-1-phosphate  (cytosol)
   Genes: RSAL33209_RS15870 and RSAL33209_RS15875

4. O-acetyl-L-homoserine:hydrogen sulfide S-(3-amino-3-carboxypropyl)transferase, EC 2.5.1.49, 4.2.99.10
   H2S + O-Acetyl-L-homoserine → Acetate + Homocysteine  (cytosol)
   Genes: RSAL33209_RS13920

5. S-Adenosyl-L-homocysteine hydrolase, EC 3.3.1.1
   H2O + S-Adenosyl-homocysteine ⇌ Homocysteine + Adenosine  (cytosol)
   Genes: RSAL33209_RS13250

6. 5-Methyltetrahydrofolate:L-homocysteine S-methyltransferase, EC 2.1.1.13
   Homocysteine + 5-Methyltetrahydrofolate → L-Methionine + Tetrahydrofolate  (cytosol)

7. ATP:L-methionine S-adenosyltransferase, EC 2.5.1.6
   H2O + ATP + L-Methionine → Phosphate + PPi + S-Adenosyl-L-methionine + H+  (cytosol)
   Genes: RSAL33209_RS08625

8. L-methionine:oxidized-thioredoxin S-oxidoreductase, EC 1.8.4.13, 1.8.4.14
   H2O + L-Methionine + trdox ⇌ L-Methionine S-oxide + trdrd  (cytosol)
   Genes: RSAL33209_RS14625

9. O-acetyl-L-homoserine acetate-lyase (L-homocysteine forming)
   H2S2O3 + O-Acetyl-L-homoserine + trdrd → Acetate + H+ + Sulfite + Homocysteine + trdox  (cytosol)
   Genes: RSAL33209_RS13920

10. Succinyl-CoA:L-homoserine O-succinyltransferase, EC 2.3.1.46
   Succinyl-CoA + L-Homoserine → CoA + O-Succinyl-L-homoserine  (cytosol)

11. O4-succinyl-L-homoserine:hydrogen sulfide S-(3-amino-3-carboxypropyl)transferase, EC 2.5.1.-, 2.5.1.48
   H2S + O-Succinyl-L-homoserine → Succinate + Homocysteine  (cytosol)
   Genes: RSAL33209_RS13920